KBase model GCF_000294775.2: D-Alanine metabolism
Organism: Cytobacillus oceanisediminis 2691
3 reactions and 2 genes.
The model file names no subsystems; reactions are grouped by the subsystem or pathway that their identifiers have in BiGG, VMH, KEGG or MetaCyc, so a group may be only a fragment of its pathway.

1. alanine racemase, EC 5.1.1.1
   L-Alanine ⇌ D-Alanine  (cytosol)
   Genes: A361_RS01435

2. D-Alanine:2-oxoglutarate aminotransferase, EC 2.6.1.21
   2-Oxoglutarate + D-Alanine ⇌ Pyruvate + D-Glutamate  (cytosol)
   Genes: A361_RS22610

3. D-AlanineD-Alanine ligase (ADP-forming), EC 6.3.2.4
   ATP + 2 D-Alanine → ADP + Phosphate + H+ + Ala-Ala  (cytosol)

Genes: A361_RS22610, A361_RS01435